A KEGG organism pathway
Organism: Treponema primitia (Prokaryotes > Bacteria > Spirochaetota > Treponema)
The steps and any description are KEGG's general ones. This genome's genes are matched to them by orthology.

Reaction sequence 1
1. D-Glucose 1-phosphate => dTDP-glucose. dTTP + D-Glucose 1-phosphate <=> Diphosphate + dTDP-glucose (R02328, EC 2.7.7.24). Catalysed by glucose-1-phosphate thymidylyltransferase: rfbA (TREPR_2382).
2. dTDP-glucose => dTDP-4-oxo-6-deoxy-D-glucose. dTDP-glucose <=> dTDP-4-oxo-6-deoxy-D-glucose + H2O (R06513, EC 4.2.1.46). Catalysed by dTDP-glucose 4,6-dehydratase: rfbB (TREPR_2385).
3. dTDP-4-oxo-6-deoxy-D-glucose <=> dTDP-4-dehydro-beta-L-rhamnose (R06514, EC 5.1.3.13). Catalysed by dTDP-4-dehydrorhamnose 3,5-epimerase: TREPR_2376, rfbC (TREPR_2383).
4. dTDP-4-dehydro-beta-L-rhamnose => dTDP-L-rhamnose. dTDP-L-rhamnose + NADP+ <=> dTDP-4-dehydro-beta-L-rhamnose + NADPH + H+ (R02777, EC 1.1.1.133). Catalysed by dTDP-4-dehydrorhamnose reductase: TREPR_0202, rfbD (TREPR_2384).

Reaction sequence 2
1. UDP-N-acetyl-alpha-D-glucosamine => UDP-N-acetyl-2-amino-2-deoxy-D-glucuronate. UDP-N-acetyl-alpha-D-glucosamine + 2 NAD+ + H2O <=> UDP-N-acetyl-2-amino-2-deoxy-D-glucuronate + 2 NADH + 2 H+ (R00421, EC 1.1.1.136). Catalysed by UDP-N-acetyl-D-glucosamine/UDP-N-acetyl-D-galactosamine dehydrogenase: TREPR_0345.
2. UDP-N-acetyl-2-amino-2-deoxy-D-glucuronate <=> UDP-N-acetyl-D-galactosaminuronic acid (R08706, EC 5.1.3.45). Catalysed by UDP-N-acetylglucosamine/UDP-N-acetyl-alpha-D-glucosaminouronate 4-epimerase: TREPR_0344.
3. From the substrate of step 1: UDP-N-acetyl-alpha-D-glucosamine <=> UDP-N-acetyl-D-galactosamine (R00418, EC 5.1.3.7). Catalysed by UDP-N-acetylglucosamine/UDP-N-acetyl-alpha-D-glucosaminouronate 4-epimerase: TREPR_0344.
4. UDP-N-acetyl-D-galactosamine => UDP-N-acetyl-D-galactosaminuronic acid. UDP-N-acetyl-D-galactosamine + 2 NAD+ + H2O <=> UDP-N-acetyl-D-galactosaminuronic acid + 2 NADH + 2 H+ (R06894, EC 1.1.1.-). Catalysed by UDP-N-acetyl-D-glucosamine/UDP-N-acetyl-D-galactosamine dehydrogenase: TREPR_0345.

Reaction sequence 3
1. GDP-mannose => GDP-4-dehydro-6-deoxy-D-mannose. GDP-mannose <=> GDP-4-dehydro-6-deoxy-D-mannose + H2O (R00888, EC 4.2.1.47). Catalysed by GDPmannose 4,6-dehydratase: gmd (TREPR_2387).
2. GDP-4-dehydro-6-deoxy-D-mannose => GDP-L-fucose. GDP-L-fucose + NADP+ <=> GDP-4-dehydro-6-deoxy-D-mannose + NADPH + H+ (R05692, EC 1.1.1.271). Catalysed by GDP-L-fucose synthase: fcl (TREPR_2388).

Reaction sequence 4
1. UDP-glucose => UDP-glucuronate. UDP-glucose + H2O + 2 NAD+ <=> UDP-glucuronate + 2 NADH + 2 H+ (R00286, EC 1.1.1.22). Catalysed by UDPglucose 6-dehydrogenase: TREPR_2367.
2. UDP-glucuronate <=> UDP-D-galacturonate (R01385, EC 5.1.3.6). Catalysed by UDP-glucuronate 4-epimerase: TREPR_2368.

Reaction sequence 5
1. UDP-glucose <=> UDP-alpha-D-galactose (R00291, EC 5.1.3.2). Catalysed by UDP-glucose 4-epimerase: TREPR_0333, galE (TREPR_0560), TREPR_3739.
2. UDP-alpha-D-galactose <=> UDP-alpha-D-galactofuranose (R00505, EC 5.4.99.9). Catalysed by UDP-galactopyranose mutase: glf (TREPR_2533).

Reaction sequence 6 (genes listed for only part of it)
1. D-Fructose 6-phosphate => D-Glucosamine 6-phosphate. L-Glutamine + D-Fructose 6-phosphate <=> L-Glutamate + D-Glucosamine 6-phosphate (R00768, EC 2.6.1.16). Catalysed by glutamine---fructose-6-phosphate transaminase (isomerizing): glmS (TREPR_1116).
2. D-Glucosamine 6-phosphate => alpha-D-Glucosamine 1-phosphate. Reaction R02060. No gene is listed for this step.
3. alpha-D-Glucosamine 1-phosphate => N-Acetyl-alpha-D-glucosamine 1-phosphate. Reaction R05332. No gene is listed for this step.
4. N-Acetyl-alpha-D-glucosamine 1-phosphate => UDP-N-acetyl-alpha-D-glucosamine. Reaction R00416. No gene is listed for this step.
5. UDP-N-acetyl-alpha-D-glucosamine => UDP-N-acetyl-3-(1-carboxyvinyl)-D-glucosamine. Phosphoenolpyruvate + UDP-N-acetyl-alpha-D-glucosamine <=> UDP-N-acetyl-3-(1-carboxyvinyl)-D-glucosamine + Orthophosphate (R00660, EC 2.5.1.7). Catalysed by UDP-N-acetylglucosamine 1-carboxyvinyltransferase: murA (TREPR_0072).
6. UDP-N-acetyl-3-(1-carboxyvinyl)-D-glucosamine => UDP-N-acetylmuramate. UDP-N-acetylmuramate + NAD+ <=> UDP-N-acetyl-3-(1-carboxyvinyl)-D-glucosamine + NADH + H+ (R03191, EC 1.3.1.98). Catalysed by UDP-N-acetylmuramate dehydrogenase: murB (TREPR_1995). Alternatively: UDP-N-acetylmuramate + NADP+ <=> UDP-N-acetyl-3-(1-carboxyvinyl)-D-glucosamine + NADPH + H+ (R03192, EC 1.3.1.98). Catalysed by UDP-N-acetylmuramate dehydrogenase: murB.

Reaction sequence 7 (genes listed for only part of it)
1. D-Glucose 1-phosphate => CDP-glucose. CTP + D-Glucose 1-phosphate <=> Diphosphate + CDP-glucose (R00956, EC 2.7.7.33). Catalysed by glucose-1-phosphate cytidylyltransferase: rfbF (TREPR_2373).
2. CDP-glucose => CDP-4-dehydro-6-deoxy-D-glucose. CDP-glucose <=> CDP-4-dehydro-6-deoxy-D-glucose + H2O (R02426, EC 4.2.1.45). Catalysed by CDP-glucose 4,6-dehydratase: rfbG (TREPR_2374).
3. CDP-4-dehydro-6-deoxy-D-glucose => CDP-4-dehydro-3,6-dideoxy-D-glucose. CDP-4-dehydro-3,6-dideoxy-D-glucose + NAD+ + H2O <=> CDP-4-dehydro-6-deoxy-D-glucose + NADH + H+ (R03391, EC 1.17.1.1). Catalysed by CDP-4-dehydro-6-deoxyglucose reductase, E1: TREPR_2375. Alternatively: CDP-4-dehydro-3,6-dideoxy-D-glucose + NADP+ + H2O <=> CDP-4-dehydro-6-deoxy-D-glucose + NADPH + H+ (R03392, EC 1.17.1.1). Catalysed by CDP-4-dehydro-6-deoxyglucose reductase, E1: TREPR_2375.
4. CDP-4-dehydro-3,6-dideoxy-D-glucose => CDP-abequose. Reaction R08711. No gene is listed for this step.

Reaction sequence 8 (genes listed for only part of it)
1. D-Fructose 6-phosphate <=> D-Mannose 6-phosphate. D-Mannose 6-phosphate <=> D-Fructose 6-phosphate (R00772, EC 5.3.1.8). Catalysed by mannose-6-phosphate isomerase: manA (TREPR_1650).
2. D-Mannose 6-phosphate => D-Mannose 1-phosphate. Reaction R01818. No gene is listed for this step.
3. D-Mannose 1-phosphate => GDP-mannose. GTP + D-Mannose 1-phosphate <=> Diphosphate + GDP-mannose (R00885, EC 2.7.7.13). Catalysed by mannose-1-phosphate guanylyltransferase: TREPR_1177.
4. GDP-mannose => GDP-4-dehydro-6-deoxy-D-mannose. Reaction R00888 (gmd), as in step 1 of reaction sequence 3.
5. GDP-4-dehydro-6-deoxy-D-mannose => GDP-4-amino-4,6-dideoxy-alpha-D-mannose. Reaction R10460. No gene is listed for this step.

Reaction sequence 9 (genes listed for only part of it)
1. alpha-D-Glucose => alpha-D-Glucose 6-phosphate. ATP + alpha-D-Glucose <=> ADP + alpha-D-Glucose 6-phosphate (R01786, EC 2.7.1.1). Catalysed by hexokinase: TREPR_1339.
2. alpha-D-Glucose 6-phosphate => D-Glucose 1-phosphate. D-Glucose 1-phosphate <=> alpha-D-Glucose 6-phosphate (R00959, EC 5.4.2.2). Catalysed by phosphoglucomutase: TREPR_1681, TREPR_2725.
3. D-Glucose 1-phosphate => UDP-glucose. Reaction R00289. No gene is listed for this step.

Reaction sequence 10 (genes listed for only part of it)
1. Sedoheptulose 7-phosphate <=> D-glycero-alpha-D-manno-Heptose 7-phosphate (R09769, EC 5.3.1.28). Catalysed by D-sedoheptulose 7-phosphate isomerase: TREPR_2397.
2. D-glycero-alpha-D-manno-Heptose 7-phosphate => D-glycero-alpha-D-manno-Heptose 1,7-bisphosphate. D-glycero-alpha-D-manno-Heptose 7-phosphate + ATP <=> D-glycero-alpha-D-manno-Heptose 1,7-bisphosphate + ADP (R09770, EC 2.7.1.168). Catalysed by D-glycero-alpha-D-manno-heptose-7-phosphate kinase: TREPR_2396.
3. D-glycero-alpha-D-manno-Heptose 1,7-bisphosphate => D-glycero-alpha-D-manno-Heptose 1-phosphate. Reaction R09771. No gene is listed for this step.
4. D-glycero-alpha-D-manno-Heptose 1-phosphate => GDP-D-glycero-alpha-D-manno-heptose. Reaction R09772. No gene is listed for this step.

Further reactions
* Sedoheptulose 7-phosphate <=> D-glycero-beta-D-manno-Heptose 7-phosphate (R05645, EC 5.3.1.28). Catalysed by D-sedoheptulose 7-phosphate isomerase: TREPR_2397.
* UDP-glucuronate => UDP-D-xylose. UDP-glucuronate <=> UDP-D-xylose + CO2 (R01384, EC 4.1.1.35). Catalysed by UDP-glucuronate decarboxylase: TREPR_0210, TREPR_2386.
* D-Mannose => D-Mannose 6-phosphate. ATP + D-Mannose <=> ADP + D-Mannose 6-phosphate (R01326, EC 2.7.1.1). Catalysed by hexokinase: TREPR_1339.
* alpha-D-Galactose => alpha-D-Galactose 1-phosphate. ATP + alpha-D-Galactose <=> ADP + alpha-D-Galactose 1-phosphate (R01092, EC 2.7.1.6). Catalysed by galactokinase: TREPR_0040, TREPR_2801.
* D-Glucose 1-phosphate => ADP-glucose. ATP + D-Glucose 1-phosphate <=> Diphosphate + ADP-glucose (R00948, EC 2.7.7.27). Catalysed by glucose-1-phosphate adenylyltransferase: glgC (TREPR_1833).
* alpha-D-Glucose 6-phosphate <=> D-Fructose 6-phosphate (R13199, EC 5.3.1.9). Catalysed by glucose-6-phosphate isomerase: pgi (TREPR_2249).
* UDP-L-arabinose <=> UDP-L-arabinofuranose (R09009, EC 5.4.99.9). Catalysed by UDP-galactopyranose mutase: glf.
* D-Fructose => D-Fructose 6-phosphate. ATP + D-Fructose <=> ADP + D-Fructose 6-phosphate (R00760, EC 2.7.1.1, 2.7.1.4). Catalysed by hexokinase: TREPR_1339; fructokinase: TREPR_3599.
* D-Glucosamine => D-Glucosamine 6-phosphate. ATP + D-Glucosamine <=> ADP + D-Glucosamine 6-phosphate (R01961, EC 2.7.1.1). Catalysed by hexokinase: TREPR_1339.

This pathway is Biosynthesis of nucleotide sugars - Treponema primitia.
KEGG pathway tpi01250
Class: Pathway map

Modules complete in this genome
* dTDP-L-Rha biosynthesis, Glc-1P => dTDP-L-Rha (M00793)
* GDP-L-Fuc biosynthesis, GDP-Man => GDP-L-Fuc (M01016)
* UDP-GalNAcA biosynthesis, UDP-GlcNAc => UDP-GalNAcA (M01036)
* UDP-GlcA/GalA biosynthesis, UDP-Glc => UDP-GlcA => UDP-GalA (M00999)
* UDP-Galf biosynthesis, UDP-Glc => UDP-Galf (M01004)
